Membrane Lipid Metabolism in an organism or community that the file does not name
Subsystem of SRR9274800.asm1 (Gibbons-Lab/2021_microbiome_course_data), a genome-scale metabolic model of an organism or community that the file does not name. It holds 33 reactions and 4 genes.
The model file names no subsystems; reactions are grouped by the subsystem or pathway that their identifiers have in BiGG, VMH, KEGG or MetaCyc, so a group may be only a fragment of its pathway.

reaction | equation | compartment | EC | gene rule | PMID
Acetyl-CoA C-acyltransferase (hexanoyl-CoA) (r) | Acetyl-CoA + Hexanoyl-CoA (n-C6:0CoA) <-> 3-Oxooctanoyl-CoA + CoA | cytosol | 2.3.1.9 | - | -
3-hydroxyacyl-CoA dehydrogenase (3-oxooctanoyl-CoA) | 3-Oxooctanoyl-CoA + H+ + NADH <-> (S)-3-Hydroxyoctanoyl-CoA + NAD+ | cytosol | 1.1.1.211, 1.1.1.35 | k141_44_15 | -
3-hydroxyacyl-CoA dehydratase (3-hydroxyoctanoyl-CoA) | (S)-3-Hydroxyoctanoyl-CoA <-> H2O + Trans-Oct-2-enoyl-CoA | cytosol | 4.2.1.17, 4.2.1.74 | k141_44_15 | -
Acyl-CoA dehydrogenase (octanoyl-CoA) | FAD + Octanoyl-CoA (n-C8:0CoA) <-> FADH2 + Trans-Oct-2-enoyl-CoA | cytosol | 1.3.3.6, 1.3.8.7, 1.3.8.8, 1.3.99.-, 1.3.99.3 | - | -
3-hydroxyacyl-CoA dehydrogenase (3-oxooctanoyl-CoA) | (S)-3-Hydroxyoctanoyl-CoA + NAD+ -> 3-Oxooctanoyl-CoA + H+ + NADH | cytosol | 1.1.1.211, 1.1.1.35 | k141_44_15 | -
Acetyl-CoA C-acyltransferase (octanoyl-CoA) (r) | Acetyl-CoA + Octanoyl-CoA (n-C8:0CoA) <-> 3-Oxodecanoyl-CoA + CoA | cytosol | 2.3.1.16, 2.3.1.9 | - | -
3-hydroxyacyl-CoA dehydrogenase (3-oxodecanoyl-CoA) | 3-Oxodecanoyl-CoA + H+ + NADH <-> (S)-3-Hydroxydecanoyl-CoA + NAD+ | cytosol | 1.1.1.211, 1.1.1.35 | k141_44_15 | -
3-hydroxyacyl-CoA dehydratase (3-hydroxydecanoyl-CoA) | (S)-3-Hydroxydecanoyl-CoA <-> Trans-Dec-2-enoyl-CoA + H2O | cytosol | 4.2.1.17, 4.2.1.74 | k141_44_15 | -
3-hydroxyacyl-CoA dehydrogenase (3-oxodecanoyl-CoA) | (S)-3-Hydroxydecanoyl-CoA + NAD+ -> 3-Oxodecanoyl-CoA + H+ + NADH | cytosol | 1.1.1.211, 1.1.1.35 | k141_44_15 | -
Acetyl-CoA carboxylase | Acetyl-CoA + ATP + Bicarbonate -> ADP + H+ + Malonyl CoA + Phosphate | cytosol | 6.4.1.2 | k141_0_10 or k141_0_9 or (k141_0_10 and k141_0_9) | -
Malonyl-CoA-ACP transacylase | Acyl carrier protein + Malonyl CoA <-> CoA + Malonyl-[acyl-carrier protein] | cytosol | 2.3.1.-, 2.3.1.0, 2.3.1.39, 2.3.1.85, 2.3.1.86 | k141_0_8 | -
3-cis-2-trans-enoyl-CoA isomerase | Tetradecenoyl-CoA (n-C14:1CoA) <-> Trans-Tetradec-2-enoyl-CoA | cytosol | 5.3.3.8 | k141_44_15 | -
3-hydroxyacyl-CoA dehydratase (3-hydroxytetradecanoyl-CoA) | (S)-3-Hydroxytetradecanoyl-CoA <-> H2O + Trans-Tetradec-2-enoyl-CoA | cytosol | 4.2.1.17, 4.2.1.74 | k141_44_15 | -
3-cis-2-trans-enoyl-CoA isomerase | Hexadecenoyl-CoA (n-C16:1CoA) <-> Trans-Hexadec-2-enoyl-CoA | cytosol | 5.3.3.8 | k141_44_15 | -
3-hydroxyacyl-CoA dehydratase (3-hydroxyhexadecanoyl-CoA) | (S)-3-Hydroxyhexadecanoyl-CoA <-> H2O + Trans-Hexadec-2-enoyl-CoA | cytosol | 4.2.1.17, 4.2.1.74 | k141_44_15 | -
3-cis-2-trans-enoyl-CoA isomerase | Octadecenoyl-CoA (n-C18:1CoA) <-> Trans-Octadec-2-enoyl-CoA | cytosol | 5.3.3.8 | k141_44_15 | -
3-hydroxyacyl-CoA dehydratase (3-hydroxyoctadecanoyl-CoA) | (S)-3-Hydroxyoctadecanoyl-CoA <-> H2O + Trans-Octadec-2-enoyl-CoA | cytosol | 4.2.1.134, 4.2.1.17 | k141_44_15 | -
3-hydroxyacyl-CoA dehydratase (3-hydroxypentanoyl-CoA) | 3-Hydroxypentoyl-CoA <-> H2O + Pent-2-enoyl-CoA | cytosol | - | k141_44_15 | -
3-hydroxyacyl-CoA dehydratase (3-hydroxybutanoyl-CoA) | (S)-3-Hydroxybutanoyl-CoA <-> Crotonoyl-CoA + H2O | cytosol | 4.2.1.150, 4.2.1.17, 4.2.1.55 | k141_44_15 | -
3-hydroxyacyl-CoA dehydratase (3-hydroxyhexanoyl-CoA) | (S)-3-Hydroxyhexanoyl-CoA <-> H2O + Trans-Hex-2-enoyl-CoA | cytosol | 4.2.1.17, 4.2.1.74 | k141_44_15 | -
3-hydroxyacyl-CoA dehydratase (3-hydroxydodecanoyl-CoA) | (S)-3-Hydroxydodecanoyl-CoA <-> Trans-Dodec-2-enoyl-CoA + H2O | cytosol | 4.2.1.17, 4.2.1.74 | k141_44_15 | -
3-hydroxyacyl-CoA dehydrogenase (acetoacetyl-CoA) | Acetoacetyl-CoA + H+ + NADH <-> (S)-3-Hydroxybutanoyl-CoA + NAD+ | cytosol | 1.1.1.35 | k141_44_15 | -
3-hydroxyacyl-CoA dehydrogenase (acetoacetyl-CoA) | (S)-3-Hydroxybutanoyl-CoA + NAD+ -> Acetoacetyl-CoA + H+ + NADH | cytosol | 1.1.1.35 | k141_44_15 | -
3-hydroxyacyl-CoA dehydrogenase (3-oxohexanoyl-CoA) | 3-Oxohexanoyl-CoA + H+ + NADH <-> (S)-3-Hydroxyhexanoyl-CoA + NAD+ | cytosol | 1.1.1.211, 1.1.1.35 | k141_44_15 | -
3-hydroxyacyl-CoA dehydrogenase (3-oxohexanoyl-CoA) | (S)-3-Hydroxyhexanoyl-CoA + NAD+ -> 3-Oxohexanoyl-CoA + H+ + NADH | cytosol | 1.1.1.211, 1.1.1.35 | k141_44_15 | -
3-hydroxyacyl-CoA dehydrogenase (3-oxododecanoyl-CoA) | 3-Oxododecanoyl-CoA + H+ + NADH <-> (S)-3-Hydroxydodecanoyl-CoA + NAD+ | cytosol | 1.1.1.211, 1.1.1.35 | k141_44_15 | -
3-hydroxyacyl-CoA dehydrogenase (3-oxododecanoyl-CoA) | (S)-3-Hydroxydodecanoyl-CoA + NAD+ -> 3-Oxododecanoyl-CoA + H+ + NADH | cytosol | 1.1.1.211, 1.1.1.35 | k141_44_15 | -
3-hydroxyacyl-CoA dehydrogenase (3-oxotetradecanoyl-CoA) | 3-Oxotetradecanoyl-CoA + H+ + NADH <-> (S)-3-Hydroxytetradecanoyl-CoA + NAD+ | cytosol | 1.1.1.211, 1.1.1.35 | k141_44_15 | -
3-hydroxyacyl-CoA dehydrogenase (3-oxotetradecanoyl-CoA) | (S)-3-Hydroxytetradecanoyl-CoA + NAD+ -> 3-Oxotetradecanoyl-CoA + H+ + NADH | cytosol | 1.1.1.211, 1.1.1.35 | k141_44_15 | -
3-hydroxyacyl-CoA dehydrogenase (3-oxohexadecanoyl-CoA) | 3-Oxohexadecanoyl-CoA + H+ + NADH <-> (S)-3-Hydroxyhexadecanoyl-CoA + NAD+ | cytosol | 1.1.1.211, 1.1.1.35 | k141_44_15 | -
3-hydroxyacyl-CoA dehydrogenase (3-oxohexadecanoyl-CoA) | (S)-3-Hydroxyhexadecanoyl-CoA + NAD+ -> 3-Oxohexadecanoyl-CoA + H+ + NADH | cytosol | 1.1.1.211, 1.1.1.35 | k141_44_15 | -
3-hydroxyacyl-CoA dehydrogenase (3-oxooctadecanoyl-CoA), peroxisomal | 3-Oxooctadecanoyl-CoA + H+ + NADH <-> (S)-3-Hydroxyoctadecanoyl-CoA + NAD+ | cytosol | 1.1.1.35 | k141_44_15 | -
3-hydroxyacyl-CoA dehydrogenase (3-oxooctadecanoyl-CoA) | (S)-3-Hydroxyoctadecanoyl-CoA + NAD+ -> 3-Oxooctadecanoyl-CoA + H+ + NADH | cytosol | 1.1.1.35 | k141_44_15 | -